De Novo Triacylglycerol Biosynthesis TG(24:0/24:0/16:1(9Z)) (SMP0170018)

Organism: Rattus norvegicus
Category: Metabolite Pathway / Metabolic
Propagated by homology from SMP0020200

Description:
A triglyceride (TG, triacylglycerol, TAG, or triacylglyceride) is an ester derived from glycerol and three fatty acids. Triglycerides are the main constituents of body fat in humans and other animals, as well as vegetable fat. They are also present in the blood to enable the bidirectional transference of adipose fat and blood glucose from the liver, and are a major component of human skin oils. (Wikipedia) De novo biosynthesis of triglycerides is also known as the phosphatidic acid pathway, and it is mainly associated with the liver and adipose tissue. All membrane-localized enzymes are coloured dark green in the image. First, dihydroxyacetone phosphate (or glycerone phosphate) from glycolysis is used by the cytosolic enzyme glycerol-3-phosphate dehydrogenase [NAD(+)] to synthesize sn-glycerol 3-phosphate. Second, the mitochondrial outer membrane enzyme glycerol-3-phosphate acyltransferase esterifies an acyl-group to the sn-1 position of sn-glycerol 3-phosphate to form 1-acyl-sn-glycerol 3-phosphate (lysophosphatidic acid or LPA). The next three steps are localized to the endoplasmic reticulum membrane. The enzyme 1-acyl-sn-glycerol-3-phosphate acyltransferase converts LPA into phosphatidic acid (1,2-diacyl-sn-glycerol 3-phosphate) by esterifying an acyl-group to the sn-2 position of the glycerol backbone. Next, magnesium-dependent phosphatidate phosphatase catalyzes the conversion of phosphatidic acid into diacylglycerol. Last, the enzyme diacylglycerol O-acyltransferase synthesizes triacylglycerol from diacylglycerol and a fatty acyl-CoA.

Reactions among these elements:
1. Dihydroxyacetone phosphate + NADH => Glycerol 3-phosphate + NAD; catalyst: Glycerol-3-phosphate dehydrogenase [NAD(+)], cytoplasmic
2. Tetracosanoyl-CoA   + Glycerol 3-phosphate => Coenzyme A + LysoPA(24:0/0:0); catalyst: Glycerol-3-phosphate acyltransferase (Gpat2)
3. LysoPA(24:0/0:0) + Tetracosanoyl-CoA   => Coenzyme A + PA(24:0/24:0); catalyst: 1-Acyl-sn-glycerol-3-phosphate acyltransferase
4. PA(24:0/24:0) + Water => DG(24:0/24:0/0:0) + Phosphate; catalyst: Phosphatidate phosphatase
5. DG(24:0/24:0/0:0) + Palmitoleyl-CoA => TG(24:0/24:0/16:1(9Z)) + Coenzyme A; catalyst: Diacylglycerol O-acyltransferase

Proteins:
Glycerol-3-phosphate dehydrogenase [NAD(+)], cytoplasmic (Gpd1, Q5I0F4)

Metabolites:
Coenzyme A; DG(24:0/24:0/0:0); Dihydroxyacetone phosphate; Glycerol 3-phosphate; Hydrogen Ion; LysoPA(24:0/0:0); NAD; NADH; PA(24:0/24:0); Palmitoleyl-CoA; Phosphate; Tetracosanoyl-CoA  ; TG(24:0/24:0/16:1(9Z)); Water

References:
PMID 15057822, PMID 22673903